Lysine metabolism in Campylobacter jejuni subsp jejuni xy259
Subsystem of AGORA2 Campylobacter jejuni subsp jejuni xy259, a genome-scale metabolic model of Campylobacter jejuni subsp jejuni xy259, version 2.01. It holds 15 reactions and 18 genes.

- N2-Acetyl-L-aminoadipyl-delta-phosphate + NADPH => N2-Acetyl-L-aminoadipate semialdehyde + NADP+ + phosphate in the cytosol. Lysine biosynthesis AAA pathway 2/AcetylCoA to Lysine, encoded by CJMHH1_RS05595 or WP_002852931.1. MetaNetX MNXR22677.
- H2O + Lysopine + NADP+ <=> H+ + L-lysine + NADPH + Pyruvate in the cytosol. N2-(D-1-carboxylethyl)-L-lysine:NADP+ oxidoreductase (L-lysine-forming), encoded by WP_002864259.1 or CJMHH1_RS05865.
- H+ + L-lysine => 1,5-Diaminopentane + CO2 in the cytosol. lysine decarboxylase (EC 4.1.1.18), encoded by CJMHH1_RS07325 or WP_010891885.1. MetaNetX MNXR3346.
- L-Aspartate 4-semialdehyde + Pyruvate => 2,3-Dihydrodipicolinate + 2 H2O + H+ in the cytosol. dihydrodipicolinate synthase (EC 4.3.3.7), no gene assigned. MetaNetX MNXR1557.
- 2,3-Dihydrodipicolinate + H+ + NADPH => NADP+ + 2,3,4,5-Tetrahydrodipicolinate in the cytosol. dihydrodipicolinate reductase (NADPH) (EC 1.3.1.26), encoded by WP_002851545.1. MetaNetX MNXR1556.
- NAD+ + 2,3,4,5-Tetrahydrodipicolinate <=> 2,3-Dihydrodipicolinate + H+ + NADH in the cytosol. 2,3,4,5-Tetrahydrodipicolinate:NAD+ oxidoreductase, encoded by WP_002851545.1.
- H2O + Succinyl-CoA + 2,3,4,5-Tetrahydrodipicolinate => CoA + N-Succinyl-2-L-amino-6-oxoheptanedioate in the cytosol. tetrahydrodipicolinate succinylase (EC 2.3.1.117), encoded by (WP_002851311.1 or CJMHH1_RS00625) or (WP_002851311.1 or CJMHH1_RS00625). MetaNetX MNXR5036.
- 2-Oxoglutarate + N-Succinyl-LL-2,6-diaminoheptanedioate <=> L-glutamate + N-Succinyl-2-L-amino-6-oxoheptanedioate in the cytosol. succinyldiaminopimelate transaminase (EC 2.6.1.17), encoded by CJMHH1_RS03285. MetaNetX MNXR32377.
- H2O + NAD+ + L-saccharopinate(1-) <=> L-allysine + L-glutamate + H+ + NADH in the cytosol. N6-(L-1,3-Dicarboxypropyl)-L-lysine:NAD+ oxidoreductase, encoded by WP_002852026.1. MetaNetX MNXR70279.
- D-lysine <=> 2,5-Diaminohexanoate in the cytosol. D-2,6-Diaminohexanoic acid 5,6-aminomutase, encoded by WP_002864846.1.
- L-2-Amino-6-oxopimelate => H2O + H+ + 2,3,4,5-Tetrahydrodipicolinate in the cytosol. L-2-Amino-6-oxopimelate conversion to 2,3,4,5-Tetrahydrodipicolinate (spontaneous), no gene assigned. MetaNetX MNXR15641.
- H2O + N-Succinyl-LL-2,6-diaminoheptanedioate => LL-2,6-Diaminoheptanedioate + Succinate in the cytosol. succinyl-diaminopimelate desuccinylase (EC 3.5.1.18), encoded by CJMHH1_RS05720. MetaNetX MNXR4792.
- LL-2,6-Diaminoheptanedioate <=> meso-2,6-Diaminoheptanedioate in the cytosol. diaminopimelate epimerase (EC 5.1.1.7), encoded by CJMHH1_RS09215 or WP_002851173.1. MetaNetX MNXR1432.
- meso-2,6-Diaminoheptanedioate + H+ => CO2 + L-lysine in the cytosol. diaminopimelate decarboxylase (EC 4.1.1.20), encoded by WP_002858733.1 or CJMHH1_RS06640. MetaNetX MNXR1430.
- 2-oxoadipate(2-) + NAD+ + Ammonium <=> 2-aminomuconate(2-) + H2O + H+ + NADH in the cytosol. rxn01421, encoded by WP_002851452.1.

Genes: CJMHH1_RS05595, WP_002852931.1, WP_002864259.1, CJMHH1_RS05865, WP_002864846.1, WP_002858733.1, CJMHH1_RS06640, CJMHH1_RS09215, WP_002851173.1, WP_002851545.1, CJMHH1_RS07325, WP_010891885.1, WP_002852026.1, CJMHH1_RS05720, CJMHH1_RS03285, WP_002851311.1, CJMHH1_RS00625, WP_002851452.1